Retinol metabolism in Bacillus cereus var. anthracis (strain CI)
Subsystem of Path2Models BMID000000140500, a genome-scale metabolic model of Bacillus cereus var. anthracis (strain CI). It holds 3 reactions and 5 genes.
The model assigns no subsystems; reactions are grouped by the KEGG pathway of their KEGG reaction, so a group may be only a fragment of its pathway. Arrows are two-way because the pipeline did not curate directions.

1. retinol:NAD+ oxidoreductase (MNXR4592_i), EC 1.1.1.1, 1.1.1.105
   H(+) + NADH(2-) + retinal ⇌ all-trans-retinol + NAD(+)  (intracellular)
   Genes: BACI_c22310 or BACI_c30760

2. retinol: NADP+ oxidoreductase (MNXR4593_i), EC 1.1.1.-, 1.1.1.105, 1.1.1.300
   H(+) + retinal + NADPH ⇌ all-trans-retinol + NADP(+)  (intracellular)
   Genes: BACI_c22310 or BACI_c30760

3. retinyl-palmitate palmitohydrolase (MNXR6164_i), EC 3.1.1.-, 3.1.1.1, 3.1.1.13, 3.1.1.21, 3.1.1.3, 3.1.1.64
   H2O + all-trans-retinyl palmitate ⇌ H(+) + palmitate + all-trans-retinol  (intracellular)
   Genes: MetaCyc_GHO7_3523_MONOMER or MetaCyc_GHO7_2645_MONOMER or MetaCyc_GHO7_5009_MONOMER

Genes: BACI_c22310, BACI_c30760, MetaCyc_GHO7_3523_MONOMER, MetaCyc_GHO7_2645_MONOMER, MetaCyc_GHO7_5009_MONOMER